A KEGG organism pathway
Organism: Lysinibacillus sp. CD3-6 (Prokaryotes > Bacteria > Bacilli > Lysinibacillus)
Projected from a reference pathway through KEGG orthologs, so not all of it need apply to this organism.

## Reactions
* Androstenedione => Androsta-1,4-diene-3,17-dione. Androstenedione + Acceptor <=> Androsta-1,4-diene-3,17-dione + Reduced acceptor (R09884, EC 1.3.99.4). Catalysed by 3-oxosteroid 1-dehydrogenase: FH508_0019420.
* 3-[(3aS,4S,5R,7aS)-5-Hydroxy-7a-methyl-1-oxooctahydro-1H-inden-4-yl]-3-oxopropanoyl-CoA => Acetyl-CoA + (3aS,4S,5R,7aS)-5-Hydroxy-7a-methyl-1-oxooctahydro-1H-indene-4-carboxyl-CoA. 3-[(3aS,4S,5R,7aS)-5-Hydroxy-7a-methyl-1-oxooctahydro-1H-inden-4-yl]-3-oxopropanoyl-CoA + CoA <=> (3aS,4S,5R,7aS)-5-Hydroxy-7a-methyl-1-oxooctahydro-1H-indene-4-carboxyl-CoA + Acetyl-CoA (R13479, EC 2.3.1.16). Catalysed by acetyl-CoA acyltransferase: FH508_0007885, FH508_0019335, FH508_0022100.
* 9-Carboxy-6-methyl-3,7-dioxononanoyl-CoA => Acetyl-CoA + 7-Carboxy-4-methyl-5-oxoheptanoyl-CoA. 9-Carboxy-6-methyl-3,7-dioxononanoyl-CoA + CoA <=> 7-Carboxy-4-methyl-5-oxoheptanoyl-CoA + Acetyl-CoA (R13483, EC 2.3.1.16). Catalysed by acetyl-CoA acyltransferase: FH508_0007885, FH508_0019335, FH508_0022100.
* (25S)-3-Oxocholest-4-en-26-oyl-CoA => 3-Oxocholest-4,24-dien-26-oyl-CoA. (25S)-3-Oxocholest-4-en-26-oyl-CoA + Acceptor <=> 3-Oxocholest-4,24-dien-26-oyl-CoA + Reduced acceptor (R13463, EC 1.3.99.-). Catalysed by 3-oxocholest-4-en-26-oyl-CoA dehydrogenase alpha subunit: FH508_0019615.
* (25R)-3-Oxocholest-4-en-26-oyl-CoA <=> (25S)-3-Oxocholest-4-en-26-oyl-CoA (R13462, EC 5.1.99.4). Catalysed by alpha-methylacyl-CoA racemase: FH508_0001005.
* 3,24-Dioxocholest-4-en-26-oyl-CoA => Propanoyl-CoA + 3-Oxochol-4-en-24-oyl-CoA. 3,24-Dioxocholest-4-en-26-oyl-CoA + CoA <=> 3-Oxochol-4-en-24-oyl-CoA + Propanoyl-CoA (R13467, EC 2.3.1.16). Catalysed by acetyl-CoA acyltransferase: FH508_0007885, FH508_0019335, FH508_0022100.
* 3,22-Dioxochol-4-en-24-oyl-CoA => Acetyl-CoA + 3-Oxopregnene-20-carboxyl-CoA. 3,22-Dioxochol-4-en-24-oyl-CoA + CoA <=> 3-Oxopregnene-20-carboxyl-CoA + Acetyl-CoA (R13471, EC 2.3.1.16). Catalysed by acetyl-CoA acyltransferase: FH508_0007885, FH508_0019335, FH508_0022100.

Name of this pathway: Steroid degradation - Lysinibacillus sp. CD3-6
KEGG pathway lyc00984
Class: Metabolism > Xenobiotics biodegradation and metabolism
